Bile acid metabolism in Escherichia coli O157 H str H 2687
Subsystem of AGORA2 Escherichia coli O157 H str H 2687, a genome-scale metabolic model of Escherichia coli O157 H str H 2687, version 2.01. It holds 3 reactions.

1. 7-alpha-hydroxysteroid dehydrogenase
   Cholate + NAD+ <=> 3alpha,12alpha-Dihydroxy-7-oxo-5beta-cholanate + H+ + NADH  (cytosol)

2. 7-alpha hydroxysteroid dehydrogenase, NAD+ dependent, cholate specific, periplasmatic
   Cholate [periplasm] + NAD+ [cytosol] <=> 3alpha,12alpha-Dihydroxy-7-oxo-5beta-cholanate [periplasm] + H+ [cytosol] + NADH [cytosol]

3. 7-alpha hydroxysteroid dehydrogenase, NAD+ dependent, chenodeoxycholate specific, periplasmatic
   chenodeoxycholate [periplasm] + NAD+ [cytosol] <=> 7-Dehydrochenodeoxycholate [periplasm] + H+ [cytosol] + NADH [cytosol]